output_orthofinder_from_HS (PaulineGHG/aucomana): phosphatidylcholine acyl editing
Organism: an organism or community that the file does not name
3 reactions and 4 genes.

reaction | equation | compartment | EC | gene rule | PMID
phospholipase A1 | a phosphatidylcholine + H2O -> a 2-acyl-sn-glycero-3-phosphocholine + a fatty acid + H+ | cytosol | - | LF82_1669 | -
phospholipase, patatin family | a phosphatidylcholine + H2O -> a 1-acyl-sn-glycero-3-phosphocholine + a fatty acid + H+ | cytosol | - | (LF82_2030) or (LF82_1669) or (LF82_3503) | -
long-chain-fatty-acid--CoA ligase | a long-chain fatty acid + CoA + ATP -> a long-chain fatty acyl-CoA + diphosphate + AMP | cytosol | - | LF82_0615 | -